# Methane metabolism - Pseudomonas chlororaphis subsp. aurantiaca
KEGG pathway pcp00680
Organism: Pseudomonas chlororaphis subsp. aurantiaca (Prokaryotes > Bacteria > other Gammaproteobacteria > Pseudomonas)
Genes are placed on KEGG's reference pathway by orthology. The organism may not use every step.
Class: Metabolism > Energy metabolism

[Serine biosynthesis, glycerate-3P => serine (module M00020, complete in this genome)]
(1) 3-Phospho-D-glycerate => 3-Phosphonooxypyruvate. 3-Phospho-D-glycerate + NAD+ <=> 3-Phosphonooxypyruvate + NADH + H+ (R01513, EC 1.1.1.95). Catalysed by D-3-phosphoglycerate dehydrogenase / 2-oxoglutarate reductase: JM49_01800.
(2) 3-Phosphonooxypyruvate => O-Phospho-L-serine. O-Phospho-L-serine + 2-Oxoglutarate <=> 3-Phosphonooxypyruvate + L-Glutamate (R04173, EC 2.6.1.52). Catalysed by phosphoserine aminotransferase: JM49_09305.
(3) O-Phospho-L-serine => L-Serine. O-Phospho-L-serine + H2O <=> L-Serine + Orthophosphate (R00582, EC 3.1.3.3). Catalysed by phosphoserine phosphatase: JM49_27625; phosphoserine / homoserine phosphotransferase: thrH (JM49_20945).

[Formaldehyde assimilation, serine pathway (module M00346, partly present)]
(1) Glycine => L-Serine. 5,10-Methylenetetrahydrofolate + Glycine + H2O <=> Tetrahydrofolate + L-Serine (R00945, EC 2.1.2.1). Catalysed by glycine hydroxymethyltransferase: glyA (JM49_02755), glyA (JM49_04570), glyA (JM49_06190).
(2) L-Serine => Hydroxypyruvate. Reaction R00588. No gene is listed for this step.
(3) Hydroxypyruvate => D-Glycerate. D-Glycerate + NAD+ <=> Hydroxypyruvate + NADH + H+ (R01388, EC 1.1.1.29). Catalysed by glycerate dehydrogenase: JM49_05735.
(4) D-Glycerate => 2-Phospho-D-glycerate. D-Glycerate + ATP <=> 2-Phospho-D-glycerate + ADP (R08572, EC 2.7.1.165). Catalysed by glycerate 2-kinase: JM49_21875.
(5) 2-Phospho-D-glycerate <=> Phosphoenolpyruvate. 2-Phospho-D-glycerate <=> Phosphoenolpyruvate + H2O (R00658, EC 4.2.1.11). Catalysed by enolase 1/2/3: eno (JM49_24325).
(6) Phosphoenolpyruvate => Oxaloacetate. Orthophosphate + Oxaloacetate <=> H2O + Phosphoenolpyruvate + CO2 (R00345, EC 4.1.1.31). Catalysed by phosphoenolpyruvate carboxylase: JM49_24580.
(7) Oxaloacetate => (S)-Malate. Reaction R00342. No gene is listed for this step.
(8) (S)-Malate => L-Malyl-CoA. Reaction R01256. No gene is listed for this step.
(9) L-Malyl-CoA => Glyoxylate. Reaction R00473. No gene is listed for this step.
(10) Glyoxylate => Glycine. Reaction R00588. No gene is listed for this step.

[Formaldehyde assimilation, xylulose monophosphate pathway (module M00344, partly present)]
(1) Formaldehyde => Glycerone. Reaction R01440. No gene is listed for this step.
(2) Glycerone => Glycerone phosphate. Reaction R01011. No gene is listed for this step.
(3) Glycerone phosphate <=> D-Fructose 1,6-bisphosphate. D-Fructose 1,6-bisphosphate <=> Glycerone phosphate + D-Glyceraldehyde 3-phosphate (R01068, EC 4.1.2.13). Catalysed by fructose-bisphosphate aldolase, class II: JM49_02475.
(4) D-Fructose 1,6-bisphosphate => D-Fructose 6-phosphate. D-Fructose 1,6-bisphosphate + H2O <=> D-Fructose 6-phosphate + Orthophosphate (R00762, EC 3.1.3.11). Catalysed by fructose-1,6-bisphosphatase I: JM49_28385.

[Further reactions]
Acetyl phosphate <=> Acetyl-CoA. Acetyl-CoA + Orthophosphate <=> CoA + Acetyl phosphate (R00230, EC 2.3.1.8). Catalysed by phosphate acetyltransferase: JM49_25590.
Acetate <=> Acetyl-CoA. ATP + Acetate + CoA <=> AMP + Diphosphate + Acetyl-CoA (R00235, EC 6.2.1.1). Catalysed by acetyl-CoA synthetase: JM49_04985, JM49_08245, JM49_15685.
L-Serine => 5,10-Methylenetetrahydromethanopterin. L-Serine + 5,6,7,8-Tetrahydromethanopterin <=> 5,10-Methylenetetrahydromethanopterin + Glycine + H2O (R09099, EC 2.1.2.1). Catalysed by glycine hydroxymethyltransferase: glyA.
2-Phospho-D-glycerate <=> 3-Phospho-D-glycerate (R01518, EC 5.4.2.12). Catalysed by 2,3-bisphosphoglycerate-independent phosphoglycerate mutase: JM49_28480.
Formate => CO2. Formate + NAD+ <=> H+ + CO2 + NADH (R00519, EC 1.17.1.9). Catalysed by formate dehydrogenase major subunit: JM49_17820; formate dehydrogenase iron-sulfur subunit: JM49_17825; formate dehydrogenase subunit delta: JM49_17815; formate dehydrogenase subunit gamma: JM49_17830.
Pyruvate => Phosphoenolpyruvate. ATP + Pyruvate + H2O <=> AMP + Phosphoenolpyruvate + Orthophosphate (R00199, EC 2.7.9.2). Catalysed by pyruvate, water dikinase: JM49_20885.
Methylamine => Formaldehyde. Methylamine + H2O + 2 Amicyanin <=> Formaldehyde + Ammonia + 2 Reduced amicyanin + 2 H+ (R00606, EC 1.4.9.1). Catalysed by quinohemoprotein amine dehydrogenase: JM49_10330.
Formaldehyde => Formate. Formaldehyde + NAD+ + H2O <=> Formate + NADH + H+ (R00604, EC 1.2.1.46). Catalysed by glutathione-independent formaldehyde dehydrogenase: JM49_02785.
S-(Hydroxymethyl)glutathione => S-Formylglutathione. S-(Hydroxymethyl)glutathione + NAD+ <=> S-Formylglutathione + NADH + H+ (R06983, EC 1.1.1.284). Catalysed by S-(hydroxymethyl)glutathione dehydrogenase / alcohol dehydrogenase: JM49_24305.
S-Formylglutathione => Formate. S-Formylglutathione + H2O <=> Formate + Glutathione (R00527, EC 3.1.2.12). Catalysed by S-formylglutathione hydrolase: JM49_24300.

[Modules complete in this genome]
Serine biosynthesis, glycerate-3P => serine (M00020)
